Methane metabolism - Streptococcus suis ST1 (serotype 1)
KEGG pathway srp00680
Organism: Streptococcus suis ST1 (serotype 1) (Prokaryotes > Bacteria > Bacilli > Streptococcus)
Projected from a reference pathway through KEGG orthologs, so not all of it need apply to this organism.
Class: Metabolism > Energy metabolism

[Serine biosynthesis, glycerate-3P => serine (module M00020, complete in this genome)]
(1) 3-Phospho-D-glycerate => 3-Phosphonooxypyruvate. 3-Phospho-D-glycerate + NAD+ <=> 3-Phosphonooxypyruvate + NADH + H+ (R01513, EC 1.1.1.95). Catalysed by D-3-phosphoglycerate dehydrogenase / 2-oxoglutarate reductase: SSUST1_1143.
(2) 3-Phosphonooxypyruvate => O-Phospho-L-serine. O-Phospho-L-serine + 2-Oxoglutarate <=> 3-Phosphonooxypyruvate + L-Glutamate (R04173, EC 2.6.1.52). Catalysed by phosphoserine aminotransferase: SSUST1_1145.
(3) O-Phospho-L-serine => L-Serine. O-Phospho-L-serine + H2O <=> L-Serine + Orthophosphate (R00582, EC 3.1.3.3). Catalysed by phosphoserine phosphatase: SSUST1_1407.

[Formaldehyde assimilation, ribulose monophosphate pathway (module M00345, partly present)]
(1) D-Ribulose 5-phosphate + Formaldehyde => D-arabino-Hex-3-ulose 6-phosphate. Reaction R05338. No gene is listed for this step.
(2) D-arabino-Hex-3-ulose 6-phosphate => D-Fructose 6-phosphate. Reaction R05339. No gene is listed for this step.
(3) D-Fructose 6-phosphate => D-Fructose 1,6-bisphosphate. ATP + D-Fructose 6-phosphate <=> ADP + D-Fructose 1,6-bisphosphate (R00756, EC 2.7.1.11). Catalysed by 6-phosphofructokinase 1: pfk (SSUST1_1272).
(4) D-Fructose 1,6-bisphosphate <=> D-Glyceraldehyde 3-phosphate. D-Fructose 1,6-bisphosphate <=> Glycerone phosphate + D-Glyceraldehyde 3-phosphate (R01068, EC 4.1.2.13). Catalysed by fructose-bisphosphate aldolase, class II: SSUST1_0343.

[Further reactions]
Glycine => L-Serine. 5,10-Methylenetetrahydrofolate + Glycine + H2O <=> Tetrahydrofolate + L-Serine (R00945, EC 2.1.2.1). Catalysed by glycine hydroxymethyltransferase: glyA (SSUST1_0987).
2-Phospho-D-glycerate <=> Phosphoenolpyruvate. 2-Phospho-D-glycerate <=> Phosphoenolpyruvate + H2O (R00658, EC 4.2.1.11). Catalysed by enolase 1/2/3: eno (SSUST1_1400).
Phosphoenolpyruvate => Oxaloacetate. Orthophosphate + Oxaloacetate <=> H2O + Phosphoenolpyruvate + CO2 (R00345, EC 4.1.1.31). Catalysed by phosphoenolpyruvate carboxylase: SSUST1_0528.
Acetate <=> Acetyl phosphate. ATP + Acetate <=> ADP + Acetyl phosphate (R00315, EC 2.7.2.1). Catalysed by acetate kinase: ackA (SSUST1_0147).
Acetyl phosphate <=> Acetyl-CoA. Acetyl-CoA + Orthophosphate <=> CoA + Acetyl phosphate (R00230, EC 2.3.1.8). Catalysed by phosphate acetyltransferase: eutD (SSUST1_0884).
L-Serine => 5,10-Methylenetetrahydromethanopterin. L-Serine + 5,6,7,8-Tetrahydromethanopterin <=> 5,10-Methylenetetrahydromethanopterin + Glycine + H2O (R09099, EC 2.1.2.1). Catalysed by glycine hydroxymethyltransferase: glyA.
2-Phospho-D-glycerate <=> 3-Phospho-D-glycerate (R01518, EC 5.4.2.11). Catalysed by 2,3-bisphosphoglycerate-dependent phosphoglycerate mutase: gpmA (SSUST1_1518).

[Modules complete in this genome]
Serine biosynthesis, glycerate-3P => serine (M00020)
